823.0 (lanl/friendlyNets): Pentose phosphate pathway
Organism: Parabacteroides distasonis
14 reactions and 15 genes.
The model file names no subsystems; reactions are grouped by the subsystem or pathway that their identifiers have in BiGG, VMH, KEGG or MetaCyc, so a group may be only a fragment of its pathway.

- ATP + D-Ribose -> ADP + H+ + ribose-5-phosphate in the cytosol. ATP:D-ribose 5-phosphotransferase (EC 2.7.1.15), encoded by QIX66390.1 or QIX65610.1 or QIX65320.1.
- ribose-5-phosphate <-> D-Ribulose5-phosphate in the cytosol. D-ribose-5-phosphate aldose-ketose-isomerase (EC 5.3.1.6), encoded by QIX66377.1 or QIX64056.1.
- D-Ribulose5-phosphate <-> D-Xylulose5-phosphate in the cytosol. D-Ribulose-5-phosphate 3-epimerase (EC 5.1.3.1), encoded by QIX66350.1.
- Glyceraldehyde3-phosphate + Sedoheptulose7-phosphate <-> ribose-5-phosphate + D-Xylulose5-phosphate in the cytosol. Sedoheptulose-7-phosphate:D-glyceraldehyde-3-phosphate glycolaldehyde transferase (EC 2.2.1.1), encoded by QIX66378.1.
- ATP + ribose-5-phosphate <-> AMP + H+ + PRPP in the cytosol. ATP:D-ribose-5-phosphate diphosphotransferase (EC 2.7.6.1), encoded by QIX65708.1.
- 2-keto-3-deoxygluconate + ATP -> ADP + H+ + 2-Keto-3-deoxy-6-phosphogluconate in the cytosol. ATP:2-dehydro-3-deoxy-D-gluconate 6-phosphotransferase (EC 2.7.1.178, 2.7.1.45), encoded by QIX65145.1.
- 2-Keto-3-deoxy-6-phosphogluconate <-> Pyruvate + Glyceraldehyde3-phosphate in the cytosol. 2-dehydro-3-deoxy-D-gluconate-6-phosphate D-glyceraldehyde-3-phosphate-lyase (EC 4.1.2.-, 4.1.2.14), encoded by QIX65144.1.
- Glyceraldehyde3-phosphate + Sedoheptulose7-phosphate <-> D-fructose-6-phosphate + D-Erythrose4-phosphate in the cytosol. sedoheptulose-7-phosphate:D-glyceraldehyde-3-phosphate glyceronetransferase (EC 2.2.1.2), encoded by QIX64961.1.
- deoxyribose-5-phosphate <-> Acetaldehyde + Glyceraldehyde3-phosphate in the cytosol. 2-deoxy-D-ribose-5-phosphate acetaldehyde-lyase (D-glyceraldehyde-3-phosphate-forming) (EC 4.1.2.4), encoded by QIX64939.1.
- Glyceraldehyde3-phosphate + Sedoheptulose7-phosphate -> D-Erythrose4-phosphate + 6-O-phosphonato-beta-D-fructofuranose in the cytosol. TRANSALDOL-RXN (EC 2.2.1.2), no gene assigned.
- 6-phospho-D-glucono-1-5-lactone + H2O -> H+ + 6-Phospho-D-gluconate in the cytosol. 6-Phospho-D-glucono-1,5-lactone lactonohydrolase (EC 3.1.1.31), encoded by QIX66537.1.
- NADP + 6-Phospho-D-gluconate -> NADPH + CO2 + D-Ribulose5-phosphate in the cytosol. 6-Phospho-D-gluconate:NADP+ 2-oxidoreductase (decarboxylating) (EC 1.1.1.351, 1.1.1.44), encoded by QIX66535.1.
- ADP + H+ + deoxyribose-5-phosphate <-> Thyminose + ATP in the cytosol. Deoxyribokinase (EC 2.7.1.15), encoded by QIX66390.1 or QIX65610.1 or QIX65320.1.
- Gluconolactone + H2O -> H+ + GLCN in the cytosol. D-Glucono-1,5-lactone lactonohydrolase (EC 3.1.1.17), encoded by QIX67569.1.

Genes: QIX65144.1, QIX66377.1, QIX64056.1, QIX66390.1, QIX65610.1, QIX65320.1, QIX65145.1, QIX66350.1, QIX66537.1, QIX64961.1, QIX64939.1, QIX65708.1, QIX66535.1, QIX66378.1, QIX67569.1